One subsystem of HS_578T (SysBioChalmers/EnzymeConstrained_humanModels), a genome-scale metabolic model of Homo sapiens: 29 reactions and 1 gene.

- [ACP] + propanoyl-CoA -> CoA + propanoyl-[ACP] in the cytosol. HMR_2227 (EC 2.3.1.85), encoded by FASN.
- H+ + malonyl-[ACP] + propanoyl-[ACP] -> [ACP] + 3-oxopentanoyl-[ACP] + CO2 in the cytosol. HMR_2228 (EC 2.3.1.85), encoded by FASN.
- 3-oxopentanoyl-[ACP] + H+ + NADPH -> 3-hydroxypentanoyl-[ACP] + NADP+ in the cytosol. HMR_2229 (EC 2.3.1.85), encoded by FASN.
- 3-hydroxypentanoyl-[ACP] -> (2E)-pentenoyl-[ACP] + H2O in the cytosol. HMR_2230 (EC 2.3.1.85), encoded by FASN.
- (2E)-pentenoyl-[ACP] + H+ + NADPH -> NADP+ + pentanoyl-[ACP] in the cytosol. HMR_2231 (EC 2.3.1.85), encoded by FASN.
- H+ + malonyl-[ACP] + pentanoyl-[ACP] -> [ACP] + 3-oxoheptanoyl-[ACP] + CO2 in the cytosol. HMR_2232 (EC 2.3.1.85), encoded by FASN.
- 3-oxoheptanoyl-[ACP] + H+ + NADPH -> 3-hydroxyheptanoyl-[ACP] + NADP+ in the cytosol. HMR_2233 (EC 2.3.1.85), encoded by FASN.
- 3-hydroxyheptanoyl-[ACP] -> (2E)-heptenoyl-[ACP] + H2O in the cytosol. HMR_2234 (EC 2.3.1.85), encoded by FASN.
- (2E)-heptenoyl-[ACP] + H+ + NADPH -> heptanoyl-[ACP] + NADP+ in the cytosol. HMR_2235 (EC 2.3.1.85), encoded by FASN.
- H+ + heptanoyl-[ACP] + malonyl-[ACP] -> [ACP] + 3-oxononanoyl-[ACP] + CO2 in the cytosol. HMR_2236 (EC 2.3.1.85), encoded by FASN.
- 3-oxononanoyl-[ACP] + H+ + NADPH -> 3-hydroxynonanoyl-[ACP] + NADP+ in the cytosol. HMR_2237 (EC 2.3.1.85), encoded by FASN.
- 3-hydroxynonanoyl-[ACP] -> (2E)-nonenoyl-[ACP] + H2O in the cytosol. HMR_2238 (EC 2.3.1.85), encoded by FASN.
- (2E)-nonenoyl-[ACP] + H+ + NADPH -> NADP+ + nonanoyl-[ACP] in the cytosol. HMR_2239 (EC 2.3.1.85), encoded by FASN.
- H+ + malonyl-[ACP] + nonanoyl-[ACP] -> [ACP] + 3-oxoundecanoyl-[ACP] + CO2 in the cytosol. HMR_2240 (EC 2.3.1.85), encoded by FASN.
- 3-oxoundecanoyl-[ACP] + H+ + NADPH -> 3-hydroxyundecanoyl-[ACP] + NADP+ in the cytosol. HMR_2241 (EC 2.3.1.85), encoded by FASN.
- 3-hydroxyundecanoyl-[ACP] -> (2E)-undecenoyl-[ACP] + H2O in the cytosol. HMR_2242 (EC 2.3.1.85), encoded by FASN.
- (2E)-undecenoyl-[ACP] + H+ + NADPH -> NADP+ + undecanoyl-[ACP] in the cytosol. HMR_2243 (EC 2.3.1.85), encoded by FASN.
- H+ + malonyl-[ACP] + undecanoyl-[ACP] -> [ACP] + 3-oxotridecanoyl-[ACP] + CO2 in the cytosol. HMR_2244 (EC 2.3.1.85), encoded by FASN.
- 3-oxotridecanoyl-[ACP] + H+ + NADPH -> 3-hydroxytridecanoyl-[ACP] + NADP+ in the cytosol. HMR_2245 (EC 2.3.1.85), encoded by FASN.
- 3-hydroxytridecanoyl-[ACP] -> (2E)-tridecenoyl-[ACP] + H2O in the cytosol. HMR_2246 (EC 2.3.1.85), encoded by FASN.
- (2E)-tridecenoyl-[ACP] + H+ + NADPH -> NADP+ + tridecanoyl-[ACP] in the cytosol. HMR_2247 (EC 2.3.1.85), encoded by FASN.
- H+ + malonyl-[ACP] + tridecanoyl-[ACP] -> [ACP] + 3-oxopentadecanoyl-[ACP] + CO2 in the cytosol. HMR_2249 (EC 2.3.1.85), encoded by FASN.
- 3-oxopentadecanoyl-[ACP] + H+ + NADPH -> 3-hydroxypentadecanoyl-[ACP] + NADP+ in the cytosol. HMR_2250 (EC 2.3.1.85), encoded by FASN.
- 3-hydroxypentadecanoyl-[ACP] -> (2E)-pentadecenoyl-[ACP] + H2O in the cytosol. HMR_2251 (EC 2.3.1.85), encoded by FASN.
- (2E)-pentadecenoyl-[ACP] + H+ + NADPH -> NADP+ + pentadecanoyl-[ACP] in the cytosol. HMR_2252 (EC 2.3.1.85), encoded by FASN.
- H+ + malonyl-[ACP] + pentadecanoyl-[ACP] -> [ACP] + 3-oxoheptadecanoyl-[ACP] + CO2 in the cytosol. HMR_2254 (EC 2.3.1.85), encoded by FASN.
- 3-oxoheptadecanoyl-[ACP] + H+ + NADPH -> 3-hydroxyheptadecanoyl-[ACP] + NADP+ in the cytosol. HMR_2255 (EC 2.3.1.85), encoded by FASN.
- 3-hydroxyheptadecanoyl-[ACP] -> (2E)-heptadecenoyl-[ACP] + H2O in the cytosol. HMR_2256 (EC 2.3.1.85), encoded by FASN.
- (2E)-heptadecenoyl-[ACP] + H+ + NADPH -> heptadecanoyl-[ACP] + NADP+ in the cytosol. HMR_2257 (EC 2.3.1.85), encoded by FASN.

Subsystem: Fatty acid biosynthesis (odd-chain)